Glycerolipid metabolism in Homo sapiens
Subsystem of m1GEM (ssbio/Alveolar-Macrophage), a genome-scale metabolic model of Homo sapiens. It holds 15 reactions and 49 genes.

1. glycerol:NADP+ oxidoreductase, EC 1.1.1.1, 1.1.1.2, 1.1.1.21, 1.1.1.72
   glyceraldehyde + H+ + NADPH <-> glycerol + NADP+  (cytosol)
   Genes: AKR1B1 or AKR1A1 or ADH6 or ADH1A or ADH7 or ADH1B or ADH5 or AKR1B10 or ADH1C
   Evidence: PMID 11716357, 6753936, 6815419, 8916913, 9693960

2. D-Glyceraldehyde:NAD+ oxidoreductase, EC 1.2.1.3
   glyceraldehyde + H2O + NAD+ -> glycerate + 2 H+ + NADH  (cytosol)
   Genes: ALDH3A2 or ALDH2 or ALDH1B1 or ALDH9A1 or ALDH7A1
   Evidence: PMID 12705826, 170276, 6189823, 6285247, 8155713

3. glycerol:NADP+ oxidoreductase, EC 1.1.1.1, 1.1.1.2, 1.1.1.21, 1.1.1.72
   glycerol + NADP+ -> glyceraldehyde + H+ + NADPH  (mitochondria)
   Genes: AKR1B1 or AKR1A1 or ADH6 or ADH1A or ADH7 or ADH1B or ADH5 or AKR1B10 or ADH1C
   Evidence: PMID 11716357, 6753936, 6815419, 8916913, 9693960

4. D-Glyceraldehyde:NAD+ oxidoreductase, EC 1.2.1.3
   glyceraldehyde + H2O + NAD+ -> glycerate + 2 H+ + NADH  (mitochondria)
   Genes: ALDH3A2 or ALDH2 or ALDH1B1 or ALDH9A1 or ALDH7A1
   Evidence: PMID 12705826, 170276, 6189823, 6285247, 8155713

5. ATP:acylglycerol 3-phosphotransferase, EC 2.7.1.94
   1-acylglycerol-LD-TG1 pool + ATP -> ADP + H+ + 1-acylglycerol-3P pool  (cytosol)
   Genes: AGK

6. acyl-CoA:1-acyl-sn-glycerol-3-phosphate 2-O-acyltransferase, EC 2.3.1.51
   1-acylglycerol-3P pool + acyl-CoA pool -> CoA + phosphatidate-LD-TAG pool  (cytosol)
   Genes: ABHD5 or AGPAT4 or MBOAT2 or AGPAT5 or AGPAT3 or AGPAT2 or AGPAT1
   Evidence: PMID 16620771

7. 1,2-diacyl-sn-glycerol 3-phosphate phosphohydrolase, EC 3.1.3.4
   H2O + phosphatidate-LD-TAG pool -> 1,2-diacylglycerol-LD-TAG pool + Pi  (cytosol)
   Genes: PLPP1 or LPIN2 or PLPPR2 or PLPPR4 or PLPPR3 or LPIN1 or PLPP2 or PLPP3
   Evidence: PMID 15258914, 8403799

8. ATP:acylglycerol 3-phosphotransferase, EC 2.7.1.94
   1-acylglycerol-LD-PC pool + ATP -> ADP + H+ + 1-acylglycerol-3P pool  (cytosol)
   Genes: AGK

9. ATP:acylglycerol 3-phosphotransferase, EC 2.7.1.94
   1-acylglycerol-LD-PE pool + ATP -> ADP + H+ + 1-acylglycerol-3P pool  (cytosol)
   Genes: AGK

10. ATP:acylglycerol 3-phosphotransferase, EC 2.7.1.94
   1-acylglycerol-LD-PS pool + ATP -> ADP + H+ + 1-acylglycerol-3P pool  (cytosol)
   Genes: AGK

11. ATP:acylglycerol 3-phosphotransferase, EC 2.7.1.94
   1-acylglycerol-LD-PI pool + ATP -> ADP + H+ + 1-acylglycerol-3P pool  (cytosol)
   Genes: AGK

12. ATP:acylglycerol 3-phosphotransferase, EC 2.7.1.94
   1-acylglycerol-LD-SM pool + ATP -> ADP + H+ + 1-acylglycerol-3P pool  (cytosol)
   Genes: AGK

13. ethanolamine-phosphate phosphate-lyase (deaminating, EC 4.2.3.2
   ethanolamine-phosphate + H2O -> acetaldehyde + H+ + NH3 + Pi  (cytosol)
   Genes: ETNPPL
   Evidence: PMID 5498429

14. Glycerone phosphate phosphohydrolase, EC 3.1.3.1
   DHAP + H2O <-> glycerone + Pi  (extracellular)
   Genes: ALPL or ALPP or ALPG or ALPI
   Evidence: PMID 1730777, 3042787

15. phosphatidylcholine 2-acylhydrolase, EC 3.1.1.4
   H2O + PC-LD pool -> 2-lysolecithin pool + H+ + fatty acid pool  (lysosome)
   Genes: PLA2G10 or PLA2G3 or PLA2G4C or PLA2G4A or PLA2G2D or PLA2G12A or PLA2G5 or PLA2G2F or PLA2G1B or PLAAT3 or PLA2G6 or PLA2G2A or PLA2G2E or PLA2G4B
   Evidence: PMID 11275266, 14744027, 7356635